Lactobacillus pobuzihii E100301 (Tjmoutinho/Lactobacillus): Pyrimidine metabolism
Organism: Ligilactobacillus pobuzihii E100301 = KCTC 13174
45 reactions and 33 genes.
The model file names no subsystems; reactions are grouped by the subsystem or pathway that their identifiers have in BiGG, VMH, KEGG or MetaCyc, so a group may be only a fragment of its pathway.

1. ATP:CMP phosphotransferase (rxn00364_c), EC 2.7.4.14, 2.7.4.25
   ATP + CMP + H+ ⇌ ADP + CDP  (cytosol)
   Genes: 1242253_._3_._peg_._1175

2. 2'-Deoxycytidine diphosphate:oxidized-thioredoxin 2'-oxidoreductase (rxn06076_c), EC 1.17.4.1
   CDP + trdrd → H2O + dCDP + trdox  (cytosol)
   Genes: 1242253_._3_._peg_._1805 and 1242253_._3_._peg_._1806 and 1242253_._3_._peg_._1807

3. ATP:dCDP phosphotransferase (rxn01673_c), EC 2.7.4.6
   ATP + dCDP ⇌ ADP + dCTP  (cytosol)
   Genes: 1242253_._3_._peg_._1908

4. ATP:dCMP phosphotransferase (rxn01219_c), EC 2.7.4.14, 2.7.4.25
   ATP + H+ + dCMP ⇌ ADP + dCDP  (cytosol)
   Genes: 1242253_._3_._peg_._1175

5. NADPH:oxidized-thioredoxin oxidoreductase (rxn05289_c), EC 1.6.4.5, 1.8.1.9
   NADPH + H+ + trdox ⇌ NADP + trdrd  (cytosol)
   Genes: 1242253_._3_._peg_._1766 or 1242253_._3_._peg_._2127

6. 2'-Deoxyuridine 5'-triphosphate:oxydized-thioredoxin 2'-oxidoreductase (rxn05235_c), EC 1.17.4.2
   CTP + trdrd → H2O + dCTP + trdox  (cytosol)
   Genes: 1242253_._3_._peg_._1008

7. 2'-Deoxyuridine 5'-triphosphate:oxydized-thioredoxin 2'-oxidoreductase (rxn05236_c), EC 1.17.4.2
   UTP + trdrd → H2O + dUTP + trdox  (cytosol)
   Genes: 1242253_._3_._peg_._1008

8. ATP:dUDP phosphotransferase (rxn01678_c), EC 2.7.4.6
   ATP + dUDP ⇌ ADP + dUTP  (cytosol)
   Genes: 1242253_._3_._peg_._1908

9. dUTP nucleotidohydrolase (rxn01519_c), EC 3.6.1.19, 3.6.1.23
   H2O + dUTP → PPi + 2 H+ + dUMP  (cytosol)
   Genes: 1242253_._3_._peg_._220 or 1242253_._3_._peg_._1912

10. ATP:deoxyuridine 5'-phosphotransferase (rxn01518_c), EC 2.7.1.21
   ATP + Deoxyuridine ⇌ ADP + H+ + dUMP  (cytosol)
   Genes: 1242253_._3_._peg_._1480

11. ATP:dUMP phosphotransferase (rxn01517_c), EC 2.7.4.4, 2.7.4.9
   ATP + H+ + dUMP ⇌ ADP + dUDP  (cytosol)
   Genes: 1242253_._3_._peg_._1057

12. 5,10-Methylenetetrahydrofolate:dUMP C-methyltransferase (rxn01520_c), EC 2.1.1.45
   5-10-Methylenetetrahydrofolate + dUMP → dTMP + Dihydrofolate  (cytosol)
   Genes: 1242253_._3_._peg_._1184

13. ATP:thymidine 5'-phosphotransferase (rxn01143_c), EC 2.7.1.21
   ATP + Thymidine ⇌ ADP + H+ + dTMP  (cytosol)
   Genes: 1242253_._3_._peg_._1480

14. ATP:dTMP phosphotransferase (rxn01513_c), EC 2.7.4.12, 2.7.4.13, 2.7.4.9
   ATP + H+ + dTMP ⇌ ADP + dTDP  (cytosol)
   Genes: 1242253_._3_._peg_._1797

15. ATP:dTDP phosphotransferase (rxn01512_c), EC 2.7.4.6
   ATP + dTDP ⇌ ADP + TTP  (cytosol)
   Genes: 1242253_._3_._peg_._1908

16. 2'-Deoxyuridine 5'-diphosphate:oxidized-thioredoxin 2'-oxidoreductase (rxn06075_c), EC 1.17.4.1
   UDP + trdrd → H2O + dUDP + trdox  (cytosol)
   Genes: 1242253_._3_._peg_._1805 and 1242253_._3_._peg_._1806 and 1242253_._3_._peg_._1807

17. ATP:CDP phosphotransferase (rxn00409_c), EC 2.7.4.6
   ATP + CDP ⇌ ADP + CTP  (cytosol)
   Genes: 1242253_._3_._peg_._1908

18. UTP:ammonia ligase(ADP-forming) (rxn00410_c), EC 6.3.4.2
   ATP + NH3 + UTP ⇌ ADP + Phosphate + CTP + 2 H+  (cytosol)
   Genes: 1242253_._3_._peg_._1307

19. dCMP aminohydrolase (rxn01217_c), EC 3.5.4.12
   H2O + H+ + dCMP → NH3 + dUMP  (cytosol)
   Genes: 1242253_._3_._peg_._1388

20. Orotidine-5'-phosphate:diphosphate phospho-alpha-D-ribosyl-transferase (rxn01362_c), EC 2.4.2.10
   PRPP + Orotate → PPi + H+ + Orotidylic acid  (cytosol)
   Genes: 1242253_._3_._peg_._1218

21. orotidine-5'-phosphate carboxy-lyase (UMP-forming) (rxn00710_c), EC 4.1.1.23
   H+ + Orotidylic acid → CO2 + UMP  (cytosol)
   Genes: 1242253_._3_._peg_._1219

22. GTP:uridine 5'-phosphotransferase (rxn00713_c), EC 2.7.1.48
   GTP + Uridine ⇌ GDP + H+ + UMP  (cytosol)
   Genes: 1242253_._3_._peg_._1125

23. ATP:UMP phosphotransferase (rxn00119_c), EC 2.7.4.14, 2.7.4.22, 2.7.4.4
   ATP + H+ + UMP ⇌ ADP + UDP  (cytosol)
   Genes: 1242253_._3_._peg_._196 or 1242253_._3_._peg_._1057

24. ATP:uridine 5'-phosphotransferase (rxn00709_c), EC 2.7.1.48
   ATP + Uridine ⇌ ADP + H+ + UMP  (cytosol)
   Genes: 1242253_._3_._peg_._1125

25. ITP:uridine 5'-phosphotransferase (rxn00715_c), EC 2.7.1.48
   ITP + Uridine ⇌ H+ + IDP + UMP  (cytosol)
   Genes: 1242253_._3_._peg_._1125

26. ITP:cytidine 5'-phosphotransferase (rxn00707_c), EC 2.7.1.48
   ITP + Cytidine ⇌ CMP + H+ + IDP  (cytosol)
   Genes: 1242253_._3_._peg_._1175

27. (S)-Dihydroorotate amidohydrolase (rxn01465_c), EC 3.5.2.3
   H2O + S-Dihydroorotate ⇌ H+ + N-Carbamoyl-L-aspartate  (cytosol)
   Genes: 1242253_._3_._peg_._1223

28. GTP:cytidine 5'-phosphotransferase (rxn00369_c), EC 2.7.1.-, 2.7.1.48
   GTP + Cytidine ⇌ GDP + CMP + H+  (cytosol)
   Genes: 1242253_._3_._peg_._1125

29. 2',3'-Cyclic CMP 3'-nucleotidohydrolase (rxn02762_c), EC 3.1.4.16
   H2O + 2',3'-Cyclic CMP → H+ + 3'-CMP  (cytosol)
   Genes: 1242253_._3_._peg_._646

30. 2',3'-Cyclic UMP 3'-nucleotidohydrolase (rxn02522_c), EC 3.1.4.16
   H2O + 2',3'-Cyclic UMP → H+ + 3'-UMP  (cytosol)
   Genes: 1242253_._3_._peg_._646

31. 5-Methylcytosine aminohydrolase (rxn01025_c), EC 3.5.4.1
   H2O + H+ + 5-Methylcytosine → NH3 + Thymine  (cytosol)
   Genes: 1242253_._3_._peg_._342 or 1242253_._3_._peg_._588

32. hydrogen-carbonate:L-glutamine amido-ligase (ADP-forming, carbamate-phosphorylating) (rxn00414_c), EC 6.3.5.5
   H2O + 2 ATP + L-Glutamine + H2CO3 → 2 ADP + Phosphate + L-Glutamate + 2 H+ + Carbamoylphosphate  (cytosol)
   Genes: 1242253_._3_._peg_._1221 and 1242253_._3_._peg_._1222

33. Carbamoyl-phosphate:L-aspartate carbamoyltransferase (rxn01018_c), EC 2.1.3.2
   L-Aspartate + Carbamoylphosphate → Phosphate + H+ + N-Carbamoyl-L-aspartate  (cytosol)
   Genes: 1242253_._3_._peg_._1224

34. ATP:cytidine 5'-phosphotransferase (rxn00365_c), EC 2.7.1.-, 2.7.1.213, 2.7.1.48
   ATP + Cytidine ⇌ ADP + CMP + H+  (cytosol)
   Genes: 1242253_._3_._peg_._1125

35. Deoxycytidine aminohydrolase (rxn01800_c), EC 3.5.4.14, 3.5.4.5
   H2O + H+ + Deoxycytidine → NH3 + Deoxyuridine  (cytosol)
   Genes: 1242253_._3_._peg_._860

36. deoxyuridine:orthophosphate 2-deoxy-D-ribosyltransferase (rxn01799_c), EC 2.4.2.1, 2.4.2.23, 2.4.2.3
   Phosphate + Deoxyuridine ⇌ Uracil + deoxyribose-1-phosphate  (cytosol)
   Genes: 1242253_._3_._peg_._1886

37. uracil hydro-lyase (adding D-ribose 5-phosphate;pseudouridine-5'-phosphate-forming) (rxn00776_c), EC 3.2.-.-, 4.2.1.70
   Uracil + ribose-5-phosphate → H2O + Pseudouridine 5'-phosphate  (cytosol)
   Genes: 1242253_._3_._peg_._1171 and 1242253_._3_._peg_._1227

38. UMP:diphosphate phospho-alpha-D-ribosyltransferase (rxn00711_c), EC 2.4.2.9
   Uracil + PRPP → PPi + H+ + UMP  (cytosol)
   Genes: 1242253_._3_._peg_._1226 and 1242253_._3_._peg_._1476

39. Uridine:phosphate alpha-D-ribosyltransferase (rxn01366_c), EC 2.4.2.2, 2.4.2.3
   Phosphate + Uridine ⇌ Uracil + Ribose 1-phosphate  (cytosol)
   Genes: 1242253_._3_._peg_._1886

40. Cytidine:orthophosphate alpha-D-ribosyltransferase (rxn01648_c), EC 2.4.2.2
   Phosphate + Cytidine ⇌ Cytosine + Ribose 1-phosphate  (cytosol)
   Genes: 1242253_._3_._peg_._1886

41. Cytosine aminohydrolase (rxn00717_c), EC 3.5.4.1
   H2O + H+ + Cytosine → NH3 + Uracil  (cytosol)
   Genes: 1242253_._3_._peg_._342 or 1242253_._3_._peg_._588

42. Cytidine aminohydrolase (rxn01368_c), EC 3.5.4.5
   H2O + H+ + Cytidine → NH3 + Uridine  (cytosol)
   Genes: 1242253_._3_._peg_._860

43. ATP:UDP phosphotransferase (rxn00117_c), EC 2.7.4.6
   ATP + UDP ⇌ ADP + UTP  (cytosol)
   Genes: 1242253_._3_._peg_._1908

44. UTP:L-glutamine amido-ligase (ADP-forming) (rxn00412_c), EC 6.3.4.2
   H2O + ATP + L-Glutamine + UTP → ADP + Phosphate + L-Glutamate + CTP + 2 H+  (cytosol)
   Genes: 1242253_._3_._peg_._1307

45. UTP:cytidine 5'-phosphotransferase (rxn00368_c), EC 2.7.1.48
   UTP + Cytidine ⇌ UDP + CMP + H+  (cytosol)
   Genes: 1242253_._3_._peg_._1125